A KEGG organism pathway
Organism: Naumovozyma castellii (Eukaryotes > Fungi > Ascomycetes > Saccharomycetes)
Derived from the reference map by orthology, which does not show that the pathway is active here.

[Reaction sequence 1]
1) Pyruvate => (S)-2-Acetolactate. (S)-2-Acetolactate + CO2 <=> 2 Pyruvate (R00226, EC 2.2.1.6). Catalysed by acetolactate synthase I/II/III large subunit: NCAS0A04320 (NCAS_0A04320), NCAS0F01500 (NCAS_0F01500); acetolactate synthase I/III small subunit: NCAS0C04810 (NCAS_0C04810).
2) (S)-2-Acetolactate <=> 3-Hydroxy-3-methyl-2-oxobutanoic acid (R05071, EC 1.1.1.86). Catalysed by ketol-acid reductoisomerase: NCAS0J01150 (NCAS_0J01150).
3) 3-Hydroxy-3-methyl-2-oxobutanoic acid => (R)-2,3-Dihydroxy-3-methylbutanoate. (R)-2,3-Dihydroxy-3-methylbutanoate + NADP+ <=> 3-Hydroxy-3-methyl-2-oxobutanoic acid + NADPH + H+ (R04440, EC 1.1.1.86). Catalysed by ketol-acid reductoisomerase: NCAS0J01150.
  Alternative to steps 2-3: (S)-2-Acetolactate => (R)-2,3-Dihydroxy-3-methylbutanoate. (R)-2,3-Dihydroxy-3-methylbutanoate + NADP+ <=> (S)-2-Acetolactate + NADPH + H+ (R04439, EC 1.1.1.86). Catalysed by ketol-acid reductoisomerase: NCAS0J01150.
4) (R)-2,3-Dihydroxy-3-methylbutanoate => 3-Methyl-2-oxobutanoic acid. (R)-2,3-Dihydroxy-3-methylbutanoate <=> 3-Methyl-2-oxobutanoic acid + H2O (R04441, EC 4.2.1.9). Catalysed by dihydroxy-acid dehydratase: NCAS0D01740 (NCAS_0D01740).
5) 3-Methyl-2-oxobutanoic acid <=> L-Valine. L-Valine + 2-Oxoglutarate <=> 3-Methyl-2-oxobutanoic acid + L-Glutamate (R01214, EC 2.6.1.42). Catalysed by branched-chain amino acid aminotransferase: NCAS0J02240 (NCAS_0J02240).
6) New starting compound: 2-Oxobutanoate => (S)-2-Aceto-2-hydroxybutanoate. Pyruvate + 2-Oxobutanoate <=> (S)-2-Aceto-2-hydroxybutanoate + CO2 (R08648, EC 2.2.1.6). Catalysed by acetolactate synthase I/II/III large subunit: NCAS0A04320, NCAS0F01500; acetolactate synthase I/III small subunit: NCAS0C04810.
7) (S)-2-Aceto-2-hydroxybutanoate <=> (R)-3-Hydroxy-3-methyl-2-oxopentanoate (R05069, EC 1.1.1.86). Catalysed by ketol-acid reductoisomerase: NCAS0J01150.
8) (R)-3-Hydroxy-3-methyl-2-oxopentanoate => (R)-2,3-Dihydroxy-3-methylpentanoate. (R)-2,3-Dihydroxy-3-methylpentanoate + NADP+ <=> (R)-3-Hydroxy-3-methyl-2-oxopentanoate + NADPH + H+ (R05068, EC 1.1.1.86). Catalysed by ketol-acid reductoisomerase: NCAS0J01150.
9) (R)-2,3-Dihydroxy-3-methylpentanoate => (S)-3-Methyl-2-oxopentanoic acid. (R)-2,3-Dihydroxy-3-methylpentanoate <=> (S)-3-Methyl-2-oxopentanoic acid + H2O (R05070, EC 4.2.1.9). Catalysed by dihydroxy-acid dehydratase: NCAS0D01740.
10) (S)-3-Methyl-2-oxopentanoic acid <=> L-Isoleucine. L-Isoleucine + 2-Oxoglutarate <=> (S)-3-Methyl-2-oxopentanoic acid + L-Glutamate (R02199, EC 2.6.1.42). Catalysed by branched-chain amino acid aminotransferase: NCAS0J02240.

[Reaction sequence 2]
1) Oxaloacetate + Acetyl-CoA => Citrate. Citrate + CoA <=> Acetyl-CoA + H2O + Oxaloacetate (R00351, EC 2.3.3.1). Catalysed by citrate synthase: NCAS0B04750 (NCAS_0B04750), NCAS0C05050 (NCAS_0C05050).
2) Citrate => Isocitrate. Citrate <=> cis-Aconitate + H2O (R01325, EC 4.2.1.3). Catalysed by aconitate hydratase: NCAS0A05920 (NCAS_0A05920). Then: Isocitrate <=> cis-Aconitate + H2O (R01900, EC 4.2.1.3). Catalysed by aconitate hydratase: NCAS0A05920. Alternatively: Citrate <=> Isocitrate (R01324, EC 4.2.1.3). Catalysed by aconitate hydratase: NCAS0A05920.
3) Isocitrate => 2-Oxoglutarate. Isocitrate + NADP+ <=> Oxalosuccinate + NADPH + H+ (R01899, EC 1.1.1.42). Catalysed by isocitrate dehydrogenase: NCAS0A02510 (NCAS_0A02510), NCAS0A08720 (NCAS_0A08720), NCAS0G03620 (NCAS_0G03620). Then: Oxalosuccinate <=> 2-Oxoglutarate + CO2 (R00268, EC 1.1.1.42). Catalysed by isocitrate dehydrogenase: NCAS0A02510, NCAS0A08720, NCAS0G03620. Alternatively: Isocitrate + NADP+ <=> 2-Oxoglutarate + CO2 + NADPH + H+ (R00267, EC 1.1.1.42). Catalysed by isocitrate dehydrogenase: NCAS0A02510, NCAS0A08720, NCAS0G03620. Alternatively: Isocitrate + NAD+ <=> 2-Oxoglutarate + CO2 + NADH + H+ (R00709, EC 1.1.1.41). Catalysed by isocitrate dehydrogenase (NAD+): NCAS0B06290 (NCAS_0B06290), NCAS0H02250 (NCAS_0H02250).

[Reaction sequence 3]
1) L-Glutamate => N-Acetyl-L-glutamate. Acetyl-CoA + L-Glutamate <=> CoA + N-Acetyl-L-glutamate (R00259, EC 2.3.1.1). Catalysed by amino-acid N-acetyltransferase: NCAS0A09300 (NCAS_0A09300); glutamate N-acetyltransferase / amino-acid N-acetyltransferase: NCAS0A08150 (NCAS_0A08150).
2) N-Acetyl-L-glutamate => N-Acetyl-L-glutamate 5-phosphate. ATP + N-Acetyl-L-glutamate <=> ADP + N-Acetyl-L-glutamate 5-phosphate (R02649, EC 2.7.2.8). Catalysed by N-acetyl-gamma-glutamyl-phosphate reductase / acetylglutamate kinase: NCAS0E03270 (NCAS_0E03270).
3) N-Acetyl-L-glutamate 5-phosphate => N-Acetyl-L-glutamate 5-semialdehyde. N-Acetyl-L-glutamate 5-semialdehyde + Orthophosphate + NADP+ <=> N-Acetyl-L-glutamate 5-phosphate + NADPH + H+ (R03443, EC 1.2.1.38). Catalysed by N-acetyl-gamma-glutamyl-phosphate reductase / acetylglutamate kinase: NCAS0E03270.
4) N-Acetyl-L-glutamate 5-semialdehyde => N-Acetylornithine. N-Acetylornithine + 2-Oxoglutarate <=> N-Acetyl-L-glutamate 5-semialdehyde + L-Glutamate (R02283, EC 2.6.1.11). Catalysed by acetylornithine aminotransferase: NCAS0C04390 (NCAS_0C04390).
5) N-Acetylornithine => L-Ornithine. N-Acetylornithine + L-Glutamate <=> L-Ornithine + N-Acetyl-L-glutamate (R02282, EC 2.3.1.35). Catalysed by glutamate N-acetyltransferase / amino-acid N-acetyltransferase: NCAS0A08150.

[Reaction sequence 4]
1) 2-Oxoglutarate + Acetyl-CoA => (R)-2-Hydroxybutane-1,2,4-tricarboxylate. Acetyl-CoA + H2O + 2-Oxoglutarate <=> (R)-2-Hydroxybutane-1,2,4-tricarboxylate + CoA (R00271, EC 2.3.3.14). Catalysed by homocitrate synthase: NCAS0A13800 (NCAS_0A13800), NCAS0E03640 (NCAS_0E03640).
2) (R)-2-Hydroxybutane-1,2,4-tricarboxylate => (Z)-But-1-ene-1,2,4-tricarboxylate. (R)-2-Hydroxybutane-1,2,4-tricarboxylate <=> (Z)-But-1-ene-1,2,4-tricarboxylate + H2O (R03444, EC 4.2.1.-). Catalysed by homoaconitase: NCAS0F00160 (NCAS_0F00160).
3) (Z)-But-1-ene-1,2,4-tricarboxylate => Homoisocitrate. Homoisocitrate <=> (Z)-But-1-ene-1,2,4-tricarboxylate + H2O (R04371, EC 4.2.1.36). Catalysed by homoaconitate hydratase: NCAS0B02660 (NCAS_0B02660).
4) Homoisocitrate => 2-Oxoadipate. Homoisocitrate + NAD+ <=> 2-Oxoadipate + CO2 + NADH + H+ (R01934, EC 1.1.1.87). Catalysed by homoisocitrate dehydrogenase: NCAS0B06250 (NCAS_0B06250).

[Reaction sequence 5]
1) 3-Methyl-2-oxobutanoic acid + Acetyl-CoA => alpha-Isopropylmalate. alpha-Isopropylmalate + CoA <=> Acetyl-CoA + 3-Methyl-2-oxobutanoic acid + H2O (R01213, EC 2.3.3.13). Catalysed by 2-isopropylmalate synthase: NCAS0B06900 (NCAS_0B06900).
2) alpha-Isopropylmalate => (2R,3S)-3-Isopropylmalate. alpha-Isopropylmalate <=> 2-Isopropylmaleate + H2O (R03968, EC 4.2.1.33). Catalysed by 3-isopropylmalate dehydratase: NCAS0A01660 (NCAS_0A01660), NCAS0A03480 (NCAS_0A03480). Then: (2R,3S)-3-Isopropylmalate <=> 2-Isopropylmaleate + H2O (R04001, EC 4.2.1.33). Catalysed by 3-isopropylmalate dehydratase: NCAS0A01660, NCAS0A03480.
3) (2R,3S)-3-Isopropylmalate => 4-Methyl-2-oxopentanoate. (2R,3S)-3-Isopropylmalate + NAD+ <=> (2S)-2-Isopropyl-3-oxosuccinate + NADH + H+ (R04426, EC 1.1.1.85). Catalysed by 3-isopropylmalate dehydrogenase: NCAS0C04870 (NCAS_0C04870). Then: 4-Methyl-2-oxopentanoate + CO2 <=> (2S)-2-Isopropyl-3-oxosuccinate (R01652). Non-enzymatic.

[Further reactions]
  D-erythro-3-Methylmalate => 2-Oxobutanoate. 2-Oxobutanoate + CO2 + NADH + H+ <=> D-erythro-3-Methylmalate + NAD+ (R00994, EC 1.1.1.85). Catalysed by 3-isopropylmalate dehydrogenase: NCAS0C04870.
  L-Aspartate => 4-Phospho-L-aspartate. ATP + L-Aspartate <=> ADP + 4-Phospho-L-aspartate (R00480, EC 2.7.2.4). Catalysed by aspartate kinase: NCAS0E03110 (NCAS_0E03110).
  4-Phospho-L-aspartate => L-Aspartate 4-semialdehyde. L-Aspartate 4-semialdehyde + Orthophosphate + NADP+ <=> 4-Phospho-L-aspartate + NADPH + H+ (R02291, EC 1.2.1.11). Catalysed by aspartate-semialdehyde dehydrogenase: NCAS0B03400 (NCAS_0B03400).
  2-Oxoglutarate <=> L-Glutamate. L-Alanine + 2-Oxoglutarate <=> Pyruvate + L-Glutamate (R00258, EC 2.6.1.2). Catalysed by alanine transaminase: NCAS0B03840 (NCAS_0B03840), NCAS0B05020 (NCAS_0B05020).
  Links 2-Oxoglutarate + L-Phenylalanine and L-Glutamate + Phenylpyruvate. L-Phenylalanine + 2-Oxoglutarate <=> Phenylpyruvate + L-Glutamate (R00694, EC 2.6.1.1, 2.6.1.5, 2.6.1.57). Catalysed by aromatic amino acid aminotransferase I / 2-aminoadipate transaminase: NCAS0E00670 (NCAS_0E00670); aspartate aminotransferase, cytoplasmic: NCAS0A04170 (NCAS_0A04170); aspartate aminotransferase, mitochondrial: NCAS0A05730 (NCAS_0A05730).
  Links 2-Oxoglutarate + L-Tyrosine and L-Glutamate + 3-(4-Hydroxyphenyl)pyruvate. L-Tyrosine + 2-Oxoglutarate <=> 3-(4-Hydroxyphenyl)pyruvate + L-Glutamate (R00734, EC 2.6.1.1, 2.6.1.5, 2.6.1.57). Catalysed by aromatic amino acid aminotransferase I / 2-aminoadipate transaminase: NCAS0E00670; aspartate aminotransferase, cytoplasmic: NCAS0A04170; aspartate aminotransferase, mitochondrial: NCAS0A05730.
  2-Oxoglutarate => Succinyl-CoA. 2-Oxoglutarate + CoA + NAD+ <=> Succinyl-CoA + CO2 + NADH + H+ (R08549, EC 1.2.1.105). Catalysed by 2-oxoglutarate dehydrogenase E1 component: NCAS0B06520 (NCAS_0B06520); dihydrolipoyl dehydrogenase: NCAS0J00500 (NCAS_0J00500); 2-oxoglutarate dehydrogenase E2 component (dihydrolipoamide succinyltransferase): NCAS0B03620 (NCAS_0B03620).
  Homoisocitrate => Oxaloglutarate. Homoisocitrate + NAD+ <=> Oxaloglutarate + NADH + H+ (R04862, EC 1.1.1.87). Catalysed by homoisocitrate dehydrogenase: NCAS0B06250.
  Oxaloglutarate => 2-Oxoadipate. Oxaloglutarate <=> 2-Oxoadipate + CO2 (R01936, EC 1.1.1.87). Catalysed by homoisocitrate dehydrogenase: NCAS0B06250.
  2-Oxoadipate => Glutaryl-CoA. 2-Oxoadipate + CoA + NAD+ <=> Glutaryl-CoA + CO2 + NADH + H+ (R01933, EC 1.2.1.-). Catalysed by dihydrolipoyl dehydrogenase: NCAS0J00500; 2-oxoglutarate dehydrogenase E2 component (dihydrolipoamide succinyltransferase): NCAS0B03620.
  2-Oxoadipate <=> L-2-Aminoadipate. L-2-Aminoadipate + 2-Oxoglutarate <=> 2-Oxoadipate + L-Glutamate (R01939, EC 2.6.1.39). Catalysed by aromatic amino acid aminotransferase I / 2-aminoadipate transaminase: NCAS0E00670.
  Pyruvate => Acetyl-CoA. Pyruvate + CoA + NAD+ <=> Acetyl-CoA + CO2 + NADH + H+ (R00209, EC 1.2.1.104). Catalysed by pyruvate dehydrogenase E1 component subunit alpha: NCAS0B04930 (NCAS_0B04930); pyruvate dehydrogenase E1 component subunit beta: NCAS0H01420 (NCAS_0H01420); dihydrolipoyl dehydrogenase: NCAS0J00500; pyruvate dehydrogenase E2 component (dihydrolipoyllysine-residue acetyltransferase): NCAS0G02900 (NCAS_0G02900).
  3-Methyl-2-oxobutanoic acid => 2-Methylpropanoyl-CoA. 3-Methyl-2-oxobutanoic acid + CoA + NAD+ <=> 2-Methylpropanoyl-CoA + CO2 + NADH + H+ (R01210, EC 1.2.1.25). Catalysed by dihydrolipoyl dehydrogenase: NCAS0J00500.
  2-Oxobutanoate <=> (S)-2-Aminobutanoate. (S)-2-Aminobutanoate + 2-Oxoglutarate <=> 2-Oxobutanoate + L-Glutamate (R10991, EC 2.6.1.42). Catalysed by branched-chain amino acid aminotransferase: NCAS0J02240.
  (S)-3-Methyl-2-oxopentanoic acid => (S)-2-Methylbutanoyl-CoA. (S)-3-Methyl-2-oxopentanoic acid + CoA + NAD+ <=> (S)-2-Methylbutanoyl-CoA + CO2 + NADH + H+ (R03171, EC 1.2.1.25). Catalysed by dihydrolipoyl dehydrogenase: NCAS0J00500.
  Oxaloacetate <=> L-Aspartate. L-Aspartate + 2-Oxoglutarate <=> Oxaloacetate + L-Glutamate (R00355, EC 2.6.1.1). Catalysed by aspartate aminotransferase, cytoplasmic: NCAS0A04170; aspartate aminotransferase, mitochondrial: NCAS0A05730.
  alpha-Isopropylmalate => (2R,3S)-3-Isopropylmalate. (2R,3S)-3-Isopropylmalate <=> alpha-Isopropylmalate (R10170, EC 4.2.1.33). Catalysed by 3-isopropylmalate dehydratase: NCAS0A01660, NCAS0A03480.
  (2R,3S)-3-Isopropylmalate => 4-Methyl-2-oxopentanoate. (2R,3S)-3-Isopropylmalate + NAD+ <=> 4-Methyl-2-oxopentanoate + CO2 + NADH + H+ (R10052, EC 1.1.1.85). Catalysed by 3-isopropylmalate dehydrogenase: NCAS0C04870.
  4-Methyl-2-oxopentanoate <=> L-Leucine. L-Leucine + 2-Oxoglutarate <=> 4-Methyl-2-oxopentanoate + L-Glutamate (R01090, EC 2.6.1.42). Catalysed by branched-chain amino acid aminotransferase: NCAS0J02240.
  4-Methyl-2-oxopentanoate => 3-Methylbutanoyl-CoA. 4-Methyl-2-oxopentanoate + CoA + NAD+ <=> 3-Methylbutanoyl-CoA + CO2 + NADH + H+ (R01651, EC 1.2.1.25). Catalysed by dihydrolipoyl dehydrogenase: NCAS0J00500.
  L-Alanine <=> Pyruvate. L-Alanine + Glyoxylate <=> Pyruvate + Glycine (R00369, EC 2.6.1.44). Catalysed by alanine-glyoxylate transaminase / serine-glyoxylate transaminase / serine-pyruvate transaminase: NCAS0C03790 (NCAS_0C03790).
  Links 2-Oxo-5-methylthiopentanoic acid and Homomethionine. 2-Oxo-5-methylthiopentanoic acid + L-Amino acid <=> Homomethionine + 2-Oxo acid (R08622, EC 2.6.1.-). Catalysed by branched-chain amino acid aminotransferase: NCAS0J02240.
  Links 2-Oxo-6-methylthiohexanoic acid and Dihomomethionine. 2-Oxo-6-methylthiohexanoic acid + L-Amino acid <=> Dihomomethionine + 2-Oxo acid (R08626, EC 2.6.1.-). Catalysed by branched-chain amino acid aminotransferase: NCAS0J02240.

This pathway is 2-Oxocarboxylic acid metabolism - Naumovozyma castellii.
KEGG pathway ncs01210
Class: Pathway map

[Modules complete in this genome]
  Valine/isoleucine biosynthesis, pyruvate => valine / 2-oxobutanoate => isoleucine (M00019)
  Ornithine biosynthesis, glutamate => ornithine (M00028)
  Citrate cycle, first carbon oxidation, oxaloacetate => 2-oxoglutarate (M00010)
  Citrate cycle, second carbon oxidation, 2-oxoglutarate => oxaloacetate (M00011)
  Lysine biosynthesis, 2-oxoglutarate => 2-oxoadipate (M00433)
  Leucine biosynthesis, 2-oxoisovalerate => 2-oxoisocaproate (M00432)
  Pyruvate oxidation, pyruvate => acetyl-CoA (M00307)
